One subsystem of EMBL GEMs Schlesneria paludicola DSM 18645, a genome-scale metabolic model of Schlesneria paludicola DSM 18645: 29 reactions and 25 genes.
The model file names no subsystems; reactions are grouped by the subsystem or pathway that their identifiers have in BiGG, VMH, KEGG or MetaCyc, so a group may be only a fragment of its pathway.

1. Calcium (Ca+2) transport out via proton antiport (periplasm)
   Calcium [cytosol] + H+ [periplasm] → H+ [cytosol] + Calcium [periplasm]
   Genes: WP_010581983.1

2. Calcium / sodium antiporter (1:1)
   Calcium [cytosol] + Sodium [periplasm] ⇌ Sodium [cytosol] + Calcium [periplasm]

3. Chloride transport out via proton antiport (2:1) (periplasm)
   H+ [cytosol] + 2 Chloride [periplasm] → 2 Chloride [cytosol] + H+ [periplasm]

4. Copper (Cu+2) ABC transporter (periplasm), EC 3.6.3.4
   ATP [cytosol] + Cu2+ [cytosol] + H2O [cytosol] → ADP [cytosol] + H+ [cytosol] + Phosphate [cytosol] + Cu2+ [periplasm]
   Genes: WP_010584864.1

5. FMNH2-dependent monooxygenase (methanesulfonate), EC 1.14.14.5
   Reduced FMN + Methanesulfonate + O2 → Formaldehyde + FMN + H+ + H2O + Sulfite  (cytosol)

6. Iron (II) transport via ABC system (periplasm)
   ATP [cytosol] + H2O [cytosol] + Fe2+ [periplasm] → ADP [cytosol] + Fe2+ [cytosol] + H+ [cytosol] + Phosphate [cytosol]
   Genes: WP_010581888.1 or WP_010586697.1 or WP_083842754.1

7. Enterochelin transport (secretion periplasm)
   Enterochelin [periplasm] + H+ [periplasm] → H+ [cytosol] + Enterochelin [extracellular space]
   Genes: WP_010585318.1

8. Magnesium (Mg+2) ABC transporter (ubtake, periplasm), EC 3.6.3.2
   ATP [cytosol] + H2O [cytosol] + Magnesium [periplasm] → ADP [cytosol] + H+ [cytosol] + Magnesium [cytosol] + Phosphate [cytosol]
   Genes: WP_010582205.1 or WP_010582670.1 or WP_010586126.1

9. Manganese (Mn+2) transport out via proton antiport (periplasm)
   Mn2+ [cytosol] + H+ [periplasm] → H+ [cytosol] + Mn2+ [periplasm]
   Genes: WP_050986183.1

10. Molybdate transport via ABC system (periplasm), EC 3.6.3.29
   ATP [cytosol] + H2O [cytosol] + Molybdate [periplasm] → ADP [cytosol] + H+ [cytosol] + Molybdate [cytosol] + Phosphate [cytosol]
   Genes: WP_010585335.1 and WP_010585336.1 and WP_010585337.1 and WP_010585338.1

11. Sodium transport out via proton antiport (cytoplasm to periplasm)
   Sodium [cytosol] + H+ [periplasm] → H+ [cytosol] + Sodium [periplasm]
   Genes: WP_010583021.1 or WP_083843033.1

12. Ammonia reversible transport (periplasm)
   Ammonium [periplasm] ⇌ Ammonium [cytosol]
   Genes: WP_010585011.1 (can also be spontaneous)

13. O2 transport via diffusion (periplasm)
   O2 [periplasm] ⇌ O2 [cytosol]
   Genes: none (spontaneous)

14. Phosphate reversible transport via symport (periplasm)
   H+ [periplasm] + Phosphate [periplasm] ⇌ H+ [cytosol] + Phosphate [cytosol]
   Genes: WP_010584569.1

15. Salmochelin S4 Fe III transport via ABC system periplasm
   ATP [cytosol] + H2O [cytosol] + Salmochelin-S4-Fe-III [periplasm] → ADP [cytosol] + H+ [cytosol] + Phosphate [cytosol] + Salmochelin-S4-Fe-III [cytosol]

16. Salmochelin S4 Fe III reduction Fe III unloading
   Reduced riboflavin + 2 Salmochelin-S4-Fe-III → 2 Fe2+ + 2 H+ + Riboflavin + 2 Salmochelin-S4  (cytosol)

17. Salmochelin S4 transport secretion periplasm
   H+ [periplasm] + Salmochelin-S4 [periplasm] → H+ [cytosol] + Salmochelin-S4 [extracellular space]

18. Sulfate transport via ABC system (periplasm), EC 3.6.3.25
   ATP [cytosol] + H2O [cytosol] + Sulfate [periplasm] → ADP [cytosol] + H+ [cytosol] + Phosphate [cytosol] + Sulfate [cytosol]
   Genes: WP_010585335.1 and WP_010585336.1 and WP_010585337.1 and WP_010585338.1

19. Thiosulfate transport via ABC system (periplasm), EC 3.6.3.25
   ATP [cytosol] + H2O [cytosol] + Thiosulfate [periplasm] → ADP [cytosol] + H+ [cytosol] + Phosphate [cytosol] + Thiosulfate [cytosol]
   Genes: WP_010585335.1 and WP_010585336.1 and WP_010585337.1 and WP_010585338.1

20. Cadmium (Cd+2) transport out via proton antiport (periplasm)
   Cadmium [cytosol] + H+ [periplasm] → H+ [cytosol] + Cadmium [periplasm]
   Genes: WP_050986183.1

21. Cadmium (+2) transport in via permease (no H+)
   Cadmium [periplasm] → Cadmium [cytosol]

22. Cobalt (Co+2) transport out via proton antiport (periplasm)
   Co2+ [cytosol] + H+ [periplasm] → H+ [cytosol] + Co2+ [periplasm]
   Genes: WP_050986183.1

23. Cobalt transport in via permease (no H+)
   Co2+ [periplasm] → Co2+ [cytosol]

24. Potassium transport in via proton symport (periplasm)
   H+ [periplasm] + Potassium [periplasm] → H+ [cytosol] + Potassium [cytosol]
   Genes: WP_010582680.1 and WP_010585540.1 and WP_029247389.1

25. Potassium transport out via proton antiport (periplasm)
   Potassium [cytosol] + H+ [periplasm] → H+ [cytosol] + Potassium [periplasm]
   Genes: WP_010585789.1

26. Nickle (Ni+2) transport out via proton antiport (periplasm)
   Nickel [cytosol] + H+ [periplasm] → H+ [cytosol] + Nickel [periplasm]
   Genes: WP_050986183.1

27. Nickel transport via ABC system (uptake, periplasm), EC 3.6.3.24
   ATP [cytosol] + H2O [cytosol] + Nickel [periplasm] → ADP [cytosol] + H+ [cytosol] + Nickel [cytosol] + Phosphate [cytosol]
   Genes: WP_010582205.1 or (WP_010587396.1 and WP_010587397.1 and WP_083843053.1)

28. Zinc (Zn+2) transport out via proton antiport (periplasm)
   Zinc [cytosol] + H+ [periplasm] → H+ [cytosol] + Zinc [periplasm]
   Genes: WP_050986183.1

29. Zinc transport in via permease (no H+)
   Zinc [periplasm] → Zinc [cytosol]

Genes: WP_010581983.1, WP_050986183.1, WP_010584864.1, WP_010581888.1, WP_010586697.1, WP_083842754.1, WP_010585318.1, WP_010582680.1, WP_010585540.1, WP_029247389.1, WP_010585789.1, WP_010582205.1, WP_010582670.1, WP_010586126.1, WP_010585335.1, WP_010585336.1, WP_010585337.1, WP_010585338.1, WP_010583021.1, WP_083843033.1, WP_010585011.1, WP_010587396.1, WP_010587397.1, WP_083843053.1, WP_010584569.1

Subsystem: Inorganic Ion Transport and Metabolism